One subsystem of workspaceWorkingMsiModel25Aug (franciscozorrilla/Chalmers-iGEM2018), a genome-scale metabolic model of an organism or community that the file does not name: 47 reactions.

reaction | equation | compartment | EC | gene rule | PMID
Very-Long-Chain 3-Oxoacyl Coenzyme A Synthase | m00119c + m02444c -> m00903c + m01596c + m01597c | several | 2.3.1.199 | - | -
HMR_2397 | m00903c + m02039c + m02555c -> m00716c + m02554c | several | 1.1.1.330 | - | -
HMR_2399 | m00716c -> m00681c + m02040c | several | 4.2.1.134 | - | -
HMR_2401 | m00681c + m02039c + m02555c -> m00131c + m02554c | several | 1.3.1.93 | - | -
HMR 2403 | m00131c + m02039c + m02555c + m02630c -> m00110c + 2 m02040c + m02554c | several | - | - | -
HMR_2408 | m00110c + m02630c -> m02041c + m03028p | several | 1.3.3.6 | - | -
HMR_2409 | m02040c + m03028p -> m00717p | several | 4.2.1.17 | - | -
HMR_2410 | m00717p + m02552c -> m00853p + m02039c + m02553c | several | 1.1.1.35, 1.1.1.211 | - | -
HMR_2411 | m00853p + m01597c -> m00093c + m01261c | several | 2.3.1.16 | - | -
Acetyl Coenzyme A C-Acyltransferase | m00091m + m01261c <-> m00834m + m01597c | several | 1.1.1.211, 2.3.1.16 | - | -
Acetyl Coenzyme A C-Acyltransferase | m00859c + m01597c -> m01261c + m01934c | several | 1.1.1.211, 2.3.1.16 | - | -
HMR_2371 | m01934c + m02444c -> m00859c + m01596c + m01597c | several | 2.3.1.199 | - | -
HMR 2374 | m00859c + m02039c + m02555c -> m00710c + m02554c | several | - | - | -
HMR 2376 | m00710c -> m02040c + m03029c | several | - | - | -
Enoyl Coenzyme A Hydratase | m02040c + m03029c -> m00710c | several | 4.2.1.17 | - | -
3-Hydroxyacyl Coenzyme A Dehydrogenase | m00710c + m02552c -> m00859c + m02039c + m02553c | several | 1.1.1.211, 1.1.1.35 | - | -
Linoleoyl Coenzyme A, Ferrocytochrome B5:Oxygen Oxidoreductase (6, 7 Cis-Dehydrogenating) | m02039c + m02391c + m02555c + m02630c -> m01934c + 2 m02040c + m02554c | several | 1.14.19.3 | - | -
Medium-Chain Acyl Coenzyme A Dehydrogenase | m01802c + m01934c -> m00073m + m01803c | several | 1.3.8.7, 1.3.8.8, 1.3.8.9 | - | -
Enoyl Coenzyme A Hydratase | m00073m + m02040c -> m00697m | several | 4.2.1.17 | - | -
3-Hydroxyacyl Coenzyme A Dehydrogenase | m00697m + m02552c -> m00834m + m02039c + m02553c | several | 1.1.1.211, 1.1.1.35 | - | -
HMR_2378 | m02039c + m02555c + m03029c -> m01697c + m02554c | several | 1.3.1.93 | - | -
HMR 2380 | m01697c + m02039c + m02555c + m02630c -> m01364c + 2 m02040c + m02554c | several | 1.14.19.- | - | -
HMR_2383 | m01364c + m02444c -> m00864c + m01596c + m01597c | several | 2.3.1.199 | - | -
HMR_2387 | m00864c + m02039c + m02555c -> m00714c + m02554c | several | 1.1.1.330 | - | -
HMR_2389 | m00714c -> m00074c + m02040c | several | 4.2.1.134 | - | -
HMR_3444 | m01364c + m01802c -> m00682m + m01803c | several | 1.3.8.7, 1.3.8.8, 1.3.8.9 | - | -
2, 4-Dienoyl Coenzyme A Reductase (NADPH) | m00682m + m02039c + m02555c -> m02554c + m03034m | several | 1.3.1.34 | - | -
Dodecenoyl Coenzyme A Isomerase | m03034m -> m03029c | several | 5.3.3.8 | - | -
HMR_3459 | m01364c + m02630c -> m00682m + m02041c | several | 1.3.3.6 | - | -
HMR_2415 | m01697c + m02444c -> m00865c + m01596c + m01597c | several | 2.3.1.199 | - | -
HMR_2417 | m00865c + m02039c + m02555c -> m00698c + m02554c | several | 1.1.1.330 | - | -
HMR_2419 | m00698c -> m02040c + m03004c | several | 4.2.1.134 | - | -
HMR_2421 | m02039c + m02555c + m03004c -> m00264c + m02554c | several | 1.3.1.93 | - | -
Medium-Chain Acyl Coenzyme A Dehydrogenase | m01697c + m01802c -> m01803c + m03029c | several | 1.3.8.7, 1.3.8.8, 1.3.8.9 | - | -
HMR_2426 | m00870c + m02039c + m02555c -> m00087c + m02554c | several | 1.1.1.330 | - | -
HMR_2428 | m00087c -> m02040c + m03007c | several | 4.2.1.134 | - | -
HMR_2430 | m02039c + m02555c + m03007c -> m00009c + m02554c | several | 1.3.1.93 | - | -
Very-Long-Chain 3-Oxoacyl Coenzyme A Synthase | m00009c + m02444c -> m00860c + m01596c + m01597c | several | 2.3.1.199 | - | -
Very-Long-Chain 3-Oxoacyl Coenzyme A Reductase | m00860c + m02039c + m02555c -> m00085c + m02554c | several | 1.1.1.330 | - | -
Very-Long-Chain (3R)-3-Hydroxyacyl Coenzyme A Dehydratase | m00085c -> m02040c + m03008c | several | 4.2.1.134 | - | -
Very-Long-Chain Enoyl Coenzyme A Reductase | m02039c + m02555c + m03008c -> m00023c + m02554c | several | 1.3.1.93 | - | -
2, 4-Dienoyl Coenzyme A Reductase (NADPH) | m00072m + m02039c + m02555c -> m00089m + m02554c | several | 1.3.1.34 | - | -
HMR_3458 | m00089m -> m03009m | several | 5.3.3.8 | - | -
HMR 2393 | m00119c + m02039c + m02555c + m02630c -> m00093c + 2 m02040c + m02554c | several | - | - | -
HMR_3466 | m01934c + m02630c -> m00073m + m02041c | several | 1.3.3.6 | - | -
HMR_2423 | m02391c + m02444c -> m00870c + m01596c + m01597c | several | 2.3.1.199 | - | -
Medium-Chain Acyl Coenzyme A Dehydrogenase | m00091m + m02630c -> m00072m + m02041c | several | 1.3.3.6, 1.3.8.7, 1.3.8.8, 1.3.8.9 | - | -

Subsystem: Omega-6 fatty acid metabolism